One subsystem of AGORA 1.03 Bifidobacterium boum DSM 20432, a genome-scale metabolic model of Bifidobacterium boum DSM 20432: 8 reactions and 6 genes.

1. D-Fructose 1-Phosphate D-Glyceraldehyde-3-Phosphate-Lyase, EC 4.1.2.13
   D-Fructose 1-phosphate <-> Dihydroxyacetone phosphate + D-Glyceraldehyde  (cytosol)
   Genes: g.239935.CDS.1662

2. Rhamnulose-1-phosphate aldolase, EC 4.1.2.19
   L-Rhamnulose 1-phosphate <-> Dihydroxyacetone phosphate + (S)-lactaldehyde  (cytosol)
   Genes: g.239935.CDS.689

3. Triokinase, EC 2.7.1.28
   ATP + D-Glyceraldehyde -> ADP + Glyceraldehyde 3-phosphate + proton  (cytosol)
   Genes: g.239935.CDS.335

4. Mannose-1-Phosphate Guanylyltransferase (GDP), EC 2.7.7.22
   GDP + proton + D-Mannose 1-phosphate -> GDP-alpha-D-mannose(2-) + hydrogenphosphate  (cytosol)
   Genes: g.239935.CDS.659 or g.239935.CDS.659

5. Mannose-6-Phosphate Isomerase, EC 5.3.1.8
   D-Mannose 6-phosphate <-> D-Fructose 6-phosphate  (cytosol)
   Genes: g.239935.CDS.1412

6. D-Fructose-6-phosphate D-erythrose-4-phosphate-lyase
   D-Fructose 6-phosphate + hydrogenphosphate -> Acetyl phosphate + D-Erythrose 4-phosphate + Water  (cytosol)
   Genes: g.239935.CDS.689

7. xylose isomerase, EC 5.3.1.5
   D-glucose <-> D-Fructose  (cytosol)
   Genes: g.239935.CDS.759

8. Hexokinase (D-Fructose:ATP), EC 2.7.1.1, 2.7.1.4
   ATP + D-Fructose -> ADP + D-Fructose 6-phosphate + proton  (cytosol)

Genes: g.239935.CDS.689, g.239935.CDS.1662, g.239935.CDS.659, g.239935.CDS.1412, g.239935.CDS.335, g.239935.CDS.759

Subsystem: Fructose and mannose metabolism